One subsystem of VYCS01-draft (chinnyy/Gapseq_sponge_MAGs), a genome-scale metabolic model of an organism or community that the file does not name: 3 reactions and 2 genes.

- ATP + Sulfate <=> PPi + APS in the cytosol. ATP:sulfate adenylyltransferase (EC 2.7.7.4), encoded by contig_1_422709_421585.
- APS + 2 GSH => H+ + AMP + Sulfite + Oxidized glutathione in the cytosol. AMP,sulfite:glutathione-disulfide oxidoreductase (adenosine-5'-phosphosulfate-forming) (EC 1.8.4.9), encoded by contig_1_423386_422721.
- ATP + Selenate => H+ + PPi + Adenylylselenate in the cytosol. ATP:selenate adenylyltransferase (EC 2.7.7.4), encoded by contig_1_422709_421585.

Genes: contig_1_422709_421585, contig_1_423386_422721

Subsystem: selenate reduction